Monobactam biosynthesis - Brucella canis Oliveri
KEGG pathway bol00261
Organism: Brucella canis Oliveri (Prokaryotes > Bacteria > Alphaproteobacteria > Brucella)
The steps and any description are KEGG's general ones. This genome's genes are matched to them by orthology.
Class: Metabolism > Biosynthesis of other secondary metabolites

Monobactams are beta-lactam antibiotics containing a monocyclic beta-lactam nucleus, which is structurally different from penicillin and cephalosporin core structures with another fused ring. This diagram shows biosynthesis of nocardicin A, a naturally occurring monobactam, via the pentapeptide formed by condensation of L-4-hydroxyphenylglycine (L-pHPG), L-arginine and L-serine. Other naturally occurring monobactams are also shown but the biosynthetic pathway is not yet fully characterized. Sulfazecin and other 3-aminomonobactamic acid derivatives are derived from serine or threonine, and tabtoxinine-beta-lactam is a phytotoxin. Aztreonam, a synthetic monobactam originally isolated as SQ 26,180 from Chromobacterium violaceum, is the first clinically used monobactam.

Reactions:
  L-Aspartate => 4-Phospho-L-aspartate. ATP + L-Aspartate <=> ADP + 4-Phospho-L-aspartate (R00480, EC 2.7.2.4). Catalysed by aspartate kinase: BCOUA_I1871.
  Sulfate => Adenylyl sulfate. ATP + Sulfate <=> Diphosphate + Adenylyl sulfate (R00529, EC 2.7.7.4). Catalysed by bifunctional enzyme CysN/CysC: cysNC (BCOUA_I0194); sulfate adenylyltransferase subunit 2: cysD (BCOUA_I0193).
  Pyruvate + L-Aspartate 4-semialdehyde => (2S,4S)-4-Hydroxy-2,3,4,5-tetrahydrodipicolinate. L-Aspartate 4-semialdehyde + Pyruvate <=> (2S,4S)-4-Hydroxy-2,3,4,5-tetrahydrodipicolinate + H2O (R10147, EC 4.3.3.7). Catalysed by 4-hydroxy-tetrahydrodipicolinate synthase: dapA (BCOUA_I0646), BCOUA_II0406.
  (2S,4S)-4-Hydroxy-2,3,4,5-tetrahydrodipicolinate => 2,3,4,5-Tetrahydrodipicolinate. 2,3,4,5-Tetrahydrodipicolinate + NAD+ + H2O <=> (2S,4S)-4-Hydroxy-2,3,4,5-tetrahydrodipicolinate + NADH + H+ (R04198, EC 1.17.1.8). Catalysed by 4-hydroxy-tetrahydrodipicolinate reductase: dapB (BCOUA_II1051).
  (2S,4S)-4-Hydroxy-2,3,4,5-tetrahydrodipicolinate => 2,3,4,5-Tetrahydrodipicolinate. 2,3,4,5-Tetrahydrodipicolinate + NADP+ + H2O <=> (2S,4S)-4-Hydroxy-2,3,4,5-tetrahydrodipicolinate + NADPH + H+ (R04199, EC 1.17.1.8). Catalysed by 4-hydroxy-tetrahydrodipicolinate reductase: dapB.

Other genes on the map:
  asd (BCOUA_II0887): asd [K00133; EC 1.2.1.11]
